A KEGG organism pathway
Organism: Varunaivibrio sulfuroxidans (Prokaryotes > Bacteria > Alphaproteobacteria > Varunaivibrio)
The steps and any description are KEGG's general ones. This genome's genes are matched to them by orthology.

Reaction sequence 1:
1) Acetyl-[acyl-carrier protein] + Malonyl-[acyl-carrier protein] => Acetoacetyl-[acp]. Acetyl-[acyl-carrier protein] + Malonyl-[acyl-carrier protein] <=> Acetoacetyl-[acp] + CO2 + Acyl-carrier protein (R04355, EC 2.3.1.179). Catalysed by 3-oxoacyl-[acyl-carrier-protein] synthase II: fabF (P3M64_00570).
2) Acetoacetyl-[acp] => (3R)-3-Hydroxybutanoyl-[acyl-carrier protein]. (3R)-3-Hydroxybutanoyl-[acyl-carrier protein] + NADP+ <=> Acetoacetyl-[acp] + NADPH + H+ (R04533, EC 1.1.1.100). Catalysed by 3-oxoacyl-[acyl-carrier protein] reductase: fabG (P3M64_00560), P3M64_00775.
3) (3R)-3-Hydroxybutanoyl-[acyl-carrier protein] => But-2-enoyl-[acyl-carrier protein]. (3R)-3-Hydroxybutanoyl-[acyl-carrier protein] <=> But-2-enoyl-[acyl-carrier protein] + H2O (R04428, EC 4.2.1.59). Catalysed by 3-hydroxyacyl-[acyl-carrier-protein] dehydratase: fabZ (P3M64_03180).
4) But-2-enoyl-[acyl-carrier protein] => Butyryl-[acp]. Butyryl-[acp] + NAD+ <=> But-2-enoyl-[acyl-carrier protein] + NADH + H+ (R04429, EC 1.3.1.9). Catalysed by enoyl-[acyl-carrier protein] reductase I: fabI (P3M64_00915); enoyl-[acyl-carrier protein] reductase II: P3M64_08115. Alternatively: Butyryl-[acp] + NADP+ <=> But-2-enoyl-[acyl-carrier protein] + NADPH + H+ (R04430, EC 1.3.1.10). Catalysed by enoyl-[acyl-carrier protein] reductase I: fabI.
5) Butyryl-[acp] + Malonyl-[acyl-carrier protein] => 3-Oxohexanoyl-[acp]. Butyryl-[acp] + Malonyl-[acyl-carrier protein] <=> 3-Oxohexanoyl-[acp] + CO2 + Acyl-carrier protein (R04952, EC 2.3.1.179). Catalysed by 3-oxoacyl-[acyl-carrier-protein] synthase II: fabF.
6) 3-Oxohexanoyl-[acp] => (3R)-3-Hydroxyhexanoyl-[acyl-carrier protein]. (3R)-3-Hydroxyhexanoyl-[acyl-carrier protein] + NADP+ <=> 3-Oxohexanoyl-[acp] + NADPH + H+ (R04953, EC 1.1.1.100). Catalysed by 3-oxoacyl-[acyl-carrier protein] reductase: fabG, P3M64_00775.
7) (3R)-3-Hydroxyhexanoyl-[acyl-carrier protein] => trans-Hex-2-enoyl-[acp]. (3R)-3-Hydroxyhexanoyl-[acyl-carrier protein] <=> trans-Hex-2-enoyl-[acp] + H2O (R04954, EC 4.2.1.59). Catalysed by 3-hydroxyacyl-[acyl-carrier-protein] dehydratase: fabZ.
8) trans-Hex-2-enoyl-[acp] => Hexanoyl-[acp]. Hexanoyl-[acp] + NAD+ <=> trans-Hex-2-enoyl-[acp] + NADH + H+ (R04955, EC 1.3.1.9). Catalysed by enoyl-[acyl-carrier protein] reductase I: fabI; enoyl-[acyl-carrier protein] reductase II: P3M64_08115. Alternatively: Hexanoyl-[acp] + NADP+ <=> trans-Hex-2-enoyl-[acp] + NADPH + H+ (R04956, EC 1.3.1.10). Catalysed by enoyl-[acyl-carrier protein] reductase I: fabI.
9) Hexanoyl-[acp] + Malonyl-[acyl-carrier protein] => 3-Oxooctanoyl-[acp]. Hexanoyl-[acp] + Malonyl-[acyl-carrier protein] <=> 3-Oxooctanoyl-[acp] + CO2 + Acyl-carrier protein (R04957, EC 2.3.1.179). Catalysed by 3-oxoacyl-[acyl-carrier-protein] synthase II: fabF.
10) 3-Oxooctanoyl-[acp] => (3R)-3-Hydroxyoctanoyl-[acyl-carrier protein]. (3R)-3-Hydroxyoctanoyl-[acyl-carrier protein] + NADP+ <=> 3-Oxooctanoyl-[acp] + NADPH + H+ (R04536, EC 1.1.1.100). Catalysed by 3-oxoacyl-[acyl-carrier protein] reductase: fabG, P3M64_00775.
11) (3R)-3-Hydroxyoctanoyl-[acyl-carrier protein] => trans-Oct-2-enoyl-[acp]. (3R)-3-Hydroxyoctanoyl-[acyl-carrier protein] <=> trans-Oct-2-enoyl-[acp] + H2O (R04537, EC 4.2.1.59). Catalysed by 3-hydroxyacyl-[acyl-carrier-protein] dehydratase: fabZ.
12) trans-Oct-2-enoyl-[acp] => Octanoyl-[acp]. Octanoyl-[acp] + NAD+ <=> trans-Oct-2-enoyl-[acp] + NADH + H+ (R04958, EC 1.3.1.9). Catalysed by enoyl-[acyl-carrier protein] reductase I: fabI; enoyl-[acyl-carrier protein] reductase II: P3M64_08115. Alternatively: Octanoyl-[acp] + NADP+ <=> trans-Oct-2-enoyl-[acp] + NADPH + H+ (R04959, EC 1.3.1.10). Catalysed by enoyl-[acyl-carrier protein] reductase I: fabI.
13) Octanoyl-[acp] + Malonyl-[acyl-carrier protein] => 3-Oxodecanoyl-[acp]. Octanoyl-[acp] + Malonyl-[acyl-carrier protein] <=> 3-Oxodecanoyl-[acp] + CO2 + Acyl-carrier protein (R04960, EC 2.3.1.179). Catalysed by 3-oxoacyl-[acyl-carrier-protein] synthase II: fabF.
14) 3-Oxodecanoyl-[acp] => (3R)-3-Hydroxydecanoyl-[acyl-carrier protein]. (3R)-3-Hydroxydecanoyl-[acyl-carrier protein] + NADP+ <=> 3-Oxodecanoyl-[acp] + NADPH (R04534, EC 1.1.1.100). Catalysed by 3-oxoacyl-[acyl-carrier protein] reductase: fabG, P3M64_00775.
15) (3R)-3-Hydroxydecanoyl-[acyl-carrier protein] => trans-Dec-2-enoyl-[acp]. (3R)-3-Hydroxydecanoyl-[acyl-carrier protein] <=> trans-Dec-2-enoyl-[acp] + H2O (R04535, EC 4.2.1.59). Catalysed by 3-hydroxyacyl-[acyl-carrier-protein] dehydratase: fabZ.
16) trans-Dec-2-enoyl-[acp] => Decanoyl-[acp]. Decanoyl-[acp] + NAD+ <=> trans-Dec-2-enoyl-[acp] + NADH + H+ (R04961, EC 1.3.1.9). Catalysed by enoyl-[acyl-carrier protein] reductase I: fabI; enoyl-[acyl-carrier protein] reductase II: P3M64_08115. Alternatively: Decanoyl-[acp] + NADP+ <=> trans-Dec-2-enoyl-[acp] + NADPH + H+ (R04962, EC 1.3.1.10). Catalysed by enoyl-[acyl-carrier protein] reductase I: fabI.
17) Decanoyl-[acp] + Malonyl-[acyl-carrier protein] => 3-Oxododecanoyl-[acp]. Decanoyl-[acp] + Malonyl-[acyl-carrier protein] <=> 3-Oxododecanoyl-[acp] + CO2 + Acyl-carrier protein (R04963, EC 2.3.1.179). Catalysed by 3-oxoacyl-[acyl-carrier-protein] synthase II: fabF.
18) 3-Oxododecanoyl-[acp] => (3R)-3-Hydroxydodecanoyl-[acyl-carrier protein]. (3R)-3-Hydroxydodecanoyl-[acyl-carrier protein] + NADP+ <=> 3-Oxododecanoyl-[acp] + NADPH + H+ (R04964, EC 1.1.1.100). Catalysed by 3-oxoacyl-[acyl-carrier protein] reductase: fabG, P3M64_00775.
19) (3R)-3-Hydroxydodecanoyl-[acyl-carrier protein] => trans-Dodec-2-enoyl-[acp]. (3R)-3-Hydroxydodecanoyl-[acyl-carrier protein] <=> trans-Dodec-2-enoyl-[acp] + H2O (R04965, EC 4.2.1.59). Catalysed by 3-hydroxyacyl-[acyl-carrier-protein] dehydratase: fabZ.
20) trans-Dodec-2-enoyl-[acp] => Dodecanoyl-[acyl-carrier protein]. Dodecanoyl-[acyl-carrier protein] + NAD+ <=> trans-Dodec-2-enoyl-[acp] + NADH + H+ (R04724, EC 1.3.1.9). Catalysed by enoyl-[acyl-carrier protein] reductase I: fabI; enoyl-[acyl-carrier protein] reductase II: P3M64_08115. Alternatively: Dodecanoyl-[acyl-carrier protein] + NADP+ <=> trans-Dodec-2-enoyl-[acp] + NADPH + H+ (R04725, EC 1.3.1.10). Catalysed by enoyl-[acyl-carrier protein] reductase I: fabI.
21) Dodecanoyl-[acyl-carrier protein] + Malonyl-[acyl-carrier protein] => 3-Oxotetradecanoyl-[acp]. Dodecanoyl-[acyl-carrier protein] + Malonyl-[acyl-carrier protein] <=> 3-Oxotetradecanoyl-[acp] + CO2 + Acyl-carrier protein (R04726, EC 2.3.1.179). Catalysed by 3-oxoacyl-[acyl-carrier-protein] synthase II: fabF.
22) 3-Oxotetradecanoyl-[acp] => (3R)-3-Hydroxytetradecanoyl-[acyl-carrier protein]. (3R)-3-Hydroxytetradecanoyl-[acyl-carrier protein] + NADP+ <=> 3-Oxotetradecanoyl-[acp] + NADPH + H+ (R04566, EC 1.1.1.100). Catalysed by 3-oxoacyl-[acyl-carrier protein] reductase: fabG, P3M64_00775.
23) (3R)-3-Hydroxytetradecanoyl-[acyl-carrier protein] => trans-Tetradec-2-enoyl-[acp]. (3R)-3-Hydroxytetradecanoyl-[acyl-carrier protein] <=> trans-Tetradec-2-enoyl-[acp] + H2O (R04568, EC 4.2.1.59). Catalysed by 3-hydroxyacyl-[acyl-carrier-protein] dehydratase: fabZ.
24) trans-Tetradec-2-enoyl-[acp] => Tetradecanoyl-[acp]. Tetradecanoyl-[acp] + NAD+ <=> trans-Tetradec-2-enoyl-[acp] + NADH + H+ (R04966, EC 1.3.1.9). Catalysed by enoyl-[acyl-carrier protein] reductase I: fabI; enoyl-[acyl-carrier protein] reductase II: P3M64_08115. Alternatively: Tetradecanoyl-[acp] + NADP+ <=> trans-Tetradec-2-enoyl-[acp] + NADPH + H+ (R04967, EC 1.3.1.10). Catalysed by enoyl-[acyl-carrier protein] reductase I: fabI.
25) Tetradecanoyl-[acp] + Malonyl-[acyl-carrier protein] => 3-Oxohexadecanoyl-[acp]. Tetradecanoyl-[acp] + Malonyl-[acyl-carrier protein] <=> 3-Oxohexadecanoyl-[acp] + CO2 + Acyl-carrier protein (R04968, EC 2.3.1.179). Catalysed by 3-oxoacyl-[acyl-carrier-protein] synthase II: fabF.
26) 3-Oxohexadecanoyl-[acp] => (3R)-3-Hydroxypalmitoyl-[acyl-carrier protein]. (3R)-3-Hydroxypalmitoyl-[acyl-carrier protein] + NADP+ <=> 3-Oxohexadecanoyl-[acp] + NADPH + H+ (R04543, EC 1.1.1.100). Catalysed by 3-oxoacyl-[acyl-carrier protein] reductase: fabG, P3M64_00775.
27) (3R)-3-Hydroxypalmitoyl-[acyl-carrier protein] => trans-Hexadec-2-enoyl-[acp]. (3R)-3-Hydroxypalmitoyl-[acyl-carrier protein] <=> trans-Hexadec-2-enoyl-[acp] + H2O (R04544, EC 4.2.1.59). Catalysed by 3-hydroxyacyl-[acyl-carrier-protein] dehydratase: fabZ.
28) trans-Hexadec-2-enoyl-[acp] => Hexadecanoyl-[acp]. Hexadecanoyl-[acp] + NAD+ <=> trans-Hexadec-2-enoyl-[acp] + NADH + H+ (R04969, EC 1.3.1.9). Catalysed by enoyl-[acyl-carrier protein] reductase I: fabI; enoyl-[acyl-carrier protein] reductase II: P3M64_08115. Alternatively: Hexadecanoyl-[acp] + NADP+ <=> trans-Hexadec-2-enoyl-[acp] + NADPH + H+ (R04970, EC 1.3.1.10). Catalysed by enoyl-[acyl-carrier protein] reductase I: fabI.

Reaction sequence 2 (genes listed for only part of it):
1) Acetyl-CoA => Malonyl-CoA. ATP + Acetyl-CoA + HCO3- <=> ADP + Orthophosphate + Malonyl-CoA (R00742, EC 6.4.1.2). Catalysed by acetyl-CoA carboxylase, biotin carboxylase subunit: accC (P3M64_01780); acetyl-CoA carboxylase carboxyl transferase subunit alpha: P3M64_12030; acetyl-CoA carboxylase carboxyl transferase subunit beta: accD (P3M64_07400); acetyl-CoA carboxylase biotin carboxyl carrier protein: accB (P3M64_01785).
2) Malonyl-CoA => Malonyl-[acyl-carrier protein]. Malonyl-CoA + Acyl-carrier protein <=> CoA + Malonyl-[acyl-carrier protein] (R01626, EC 2.3.1.39). Catalysed by [acyl-carrier-protein] S-malonyltransferase: fabD (P3M64_00555).
3) From the substrate of step 1: Acetyl-CoA => Acetyl-[acyl-carrier protein]. Reaction R01624. No gene is listed for this step.
4) Acetyl-[acyl-carrier protein] + Malonyl-[acyl-carrier protein] => Acetoacetyl-[acp]. Reaction R04355 (fabF), as in step 1 of reaction sequence 1.
- Alternative to steps 3-4: Acetyl-CoA + Malonyl-[acyl-carrier protein] => Acetoacetyl-[acp]. Acetyl-CoA + Malonyl-[acyl-carrier protein] <=> Acetoacetyl-[acp] + CoA + CO2 (R10707, EC 2.3.1.180). Catalysed by 3-oxoacyl-[acyl-carrier-protein] synthase III: P3M64_01830.

Further reactions:
- (S)-3-Hydroxyhexadecanoyl-CoA <=> 3-Oxopalmitoyl-CoA. (S)-3-Hydroxyhexadecanoyl-CoA + NAD+ <=> 3-Oxopalmitoyl-CoA + NADH + H+ (R04737, EC 1.1.1.35). Catalysed by 3-hydroxyacyl-CoA dehydrogenase: P3M64_04300.
- 3-Oxopalmitoyl-CoA <=> Tetradecanoyl-CoA + Acetyl-CoA. Tetradecanoyl-CoA + Acetyl-CoA <=> CoA + 3-Oxopalmitoyl-CoA (R03991, EC 2.3.1.16). Catalysed by acetyl-CoA acyltransferase: P3M64_04305.
- (S)-3-Hydroxytetradecanoyl-CoA <=> 3-Oxotetradecanoyl-CoA. (S)-3-Hydroxytetradecanoyl-CoA + NAD+ <=> 3-Oxotetradecanoyl-CoA + NADH (R04739, EC 1.1.1.35). Catalysed by 3-hydroxyacyl-CoA dehydrogenase: P3M64_04300.
- 3-Oxotetradecanoyl-CoA <=> Lauroyl-CoA + Acetyl-CoA. Lauroyl-CoA + Acetyl-CoA <=> CoA + 3-Oxotetradecanoyl-CoA (R03858, EC 2.3.1.16). Catalysed by acetyl-CoA acyltransferase: P3M64_04305.
- (S)-3-Hydroxydodecanoyl-CoA <=> 3-Oxododecanoyl-CoA. (S)-3-Hydroxydodecanoyl-CoA + NAD+ <=> 3-Oxododecanoyl-CoA + NADH + H+ (R04741, EC 1.1.1.35). Catalysed by 3-hydroxyacyl-CoA dehydrogenase: P3M64_04300.
- 3-Oxododecanoyl-CoA <=> Decanoyl-CoA + Acetyl-CoA. Decanoyl-CoA + Acetyl-CoA <=> CoA + 3-Oxododecanoyl-CoA (R04742, EC 2.3.1.16). Catalysed by acetyl-CoA acyltransferase: P3M64_04305.
- (S)-Hydroxydecanoyl-CoA <=> 3-Oxodecanoyl-CoA. (S)-Hydroxydecanoyl-CoA + NAD+ <=> 3-Oxodecanoyl-CoA + NADH + H+ (R04743, EC 1.1.1.35). Catalysed by 3-hydroxyacyl-CoA dehydrogenase: P3M64_04300.
- 3-Oxodecanoyl-CoA <=> Octanoyl-CoA + Acetyl-CoA. Octanoyl-CoA + Acetyl-CoA <=> CoA + 3-Oxodecanoyl-CoA (R03778, EC 2.3.1.16). Catalysed by acetyl-CoA acyltransferase: P3M64_04305.
- (S)-3-Hydroxyoctanoyl-CoA <=> 3-Oxooctanoyl-CoA. (S)-3-Hydroxyoctanoyl-CoA + NAD+ <=> 3-Oxooctanoyl-CoA + NADH + H+ (R04745, EC 1.1.1.35). Catalysed by 3-hydroxyacyl-CoA dehydrogenase: P3M64_04300.
- 3-Oxooctanoyl-CoA <=> Hexanoyl-CoA + Acetyl-CoA. Hexanoyl-CoA + Acetyl-CoA <=> CoA + 3-Oxooctanoyl-CoA (R04747, EC 2.3.1.16). Catalysed by acetyl-CoA acyltransferase: P3M64_04305.
- (S)-Hydroxyhexanoyl-CoA <=> 3-Oxohexanoyl-CoA. (S)-Hydroxyhexanoyl-CoA + NAD+ <=> 3-Oxohexanoyl-CoA + NADH + H+ (R04748, EC 1.1.1.35). Catalysed by 3-hydroxyacyl-CoA dehydrogenase: P3M64_04300.
- 3-Oxohexanoyl-CoA <=> Butanoyl-CoA + Acetyl-CoA. Acetyl-CoA + Butanoyl-CoA <=> CoA + 3-Oxohexanoyl-CoA (R01177, EC 2.3.1.16, 2.3.1.9). Catalysed by acetyl-CoA C-acetyltransferase: P3M64_07020; acetyl-CoA acyltransferase: P3M64_04305.
- (S)-3-Hydroxybutanoyl-CoA <=> Acetoacetyl-CoA. (S)-3-Hydroxybutanoyl-CoA + NAD+ <=> Acetoacetyl-CoA + NADH + H+ (R01975, EC 1.1.1.35). Catalysed by 3-hydroxyacyl-CoA dehydrogenase: P3M64_04300.
- Acetoacetyl-CoA <=> Acetyl-CoA. 2 Acetyl-CoA <=> CoA + Acetoacetyl-CoA (R00238, EC 2.3.1.16, 2.3.1.9). Catalysed by acetyl-CoA C-acetyltransferase: P3M64_07020; acetyl-CoA acyltransferase: P3M64_04305.
- Hexadecanoic acid => Palmitoyl-CoA. ATP + Hexadecanoic acid + CoA <=> AMP + Palmitoyl-CoA + Diphosphate (R01280, EC 6.2.1.3). Catalysed by long-chain-fatty-acid---CoA ligase: P3M64_04310, P3M64_05830.
- Hexadecanoyl-[acp] => 3-Oxostearoyl-[acp]. Hexadecanoyl-[acp] + Malonyl-[acyl-carrier protein] <=> 3-Oxostearoyl-[acp] + Acyl-carrier protein + CO2 (R07762, EC 2.3.1.179). Catalysed by 3-oxoacyl-[acyl-carrier-protein] synthase II: fabF.
- 3-Oxostearoyl-[acp] => (3R)-3-Hydroxyoctadecanoyl-[acyl-carrier protein]. 3-Oxostearoyl-[acp] + NADPH + H+ <=> (3R)-3-Hydroxyoctadecanoyl-[acyl-carrier protein] + NADP+ (R07763, EC 1.1.1.100). Catalysed by 3-oxoacyl-[acyl-carrier protein] reductase: fabG, P3M64_00775.
- (3R)-3-Hydroxyoctadecanoyl-[acyl-carrier protein] => (2E)-Octadecenoyl-[acp]. (3R)-3-Hydroxyoctadecanoyl-[acyl-carrier protein] <=> (2E)-Octadecenoyl-[acp] + H2O (R07764, EC 2.3.1.-, 4.2.1.-). Catalysed by 3-hydroxyacyl-[acyl-carrier-protein] dehydratase: fabZ.
- (2E)-Octadecenoyl-[acp] => Octadecanoyl-[acyl-carrier protein]. (2E)-Octadecenoyl-[acp] + NADH + H+ <=> Octadecanoyl-[acyl-carrier protein] + NAD+ (R07765, EC 1.3.1.9). Catalysed by enoyl-[acyl-carrier protein] reductase I: fabI; enoyl-[acyl-carrier protein] reductase II: P3M64_08115.

This pathway is Fatty acid metabolism - Varunaivibrio sulfuroxidans.
KEGG pathway vsu01212
Class: Pathway map

Modules complete in this genome:
- beta-Oxidation, acyl-CoA synthesis (M00086)
- Fatty acid biosynthesis, initiation (M00082)
- Fatty acid biosynthesis, elongation (M00083)
